Organism: Weissella cibaria KACC 11862
Category: Metabolite Pathway / Metabolic
Propagated by homology from SMP0000797

Summary:
Taurine enters into the cytoplasm through a taurine ATP-binding cassette (ABC) transporters. Once inside, the enzyme taurine dioxygenase encourages the interaction between taurine, oxoglutaric acid and oxygen resulting in the release of succinic acid, sulfite, aminoacetaldehyde, and carbon dioxide.

Pathway: Taurine Metabolism (SMP0385426)